Metabolic pathways - Actinacidiphila reveromycinica (part 6 of 7)
KEGG pathway arev01100
Organism: Actinacidiphila reveromycinica (Prokaryotes > Bacteria > Actinomycetota > Actinacidiphila)
Genes are placed on KEGG's reference pathway by orthology. The organism may not use every step.

## Further reactions
  AMP <=> Adenosine. ATP + Adenosine <=> ADP + AMP (R00185, EC 2.7.1.20). Catalysed by adenosine kinase: RVR_2323.
  Adenosine <=> Adenine. Adenosine + Orthophosphate <=> Adenine + alpha-D-Ribose 1-phosphate (R01561, EC 2.4.2.1). Catalysed by purine-nucleoside phosphorylase: RVR_6451; purine-nucleoside/S-methyl-5'-thioadenosine phosphorylase / adenosine deaminase: RVR_2218.
  AMP <=> Adenine. AMP + Diphosphate <=> Adenine + 5-Phospho-alpha-D-ribose 1-diphosphate (R00190, EC 2.4.2.7). Catalysed by adenine phosphoribosyltransferase: RVR_1138.
  P1,P4-Bis(5'-adenosyl)tetraphosphate <=> ADP. ADP + ATP <=> Orthophosphate + P1,P4-Bis(5'-adenosyl)tetraphosphate (R00126, EC 2.7.7.53). Catalysed by ATP adenylyltransferase: RVR_1161.
  ATP <=> 3',5'-Cyclic AMP. ATP <=> 3',5'-Cyclic AMP + Diphosphate (R00089, EC 4.6.1.1). Catalysed by adenylate cyclase: RVR_6468.
  3',5'-Cyclic AMP <=> AMP. 3',5'-Cyclic AMP + H2O <=> AMP (R00191, EC 3.1.4.53). Catalysed by 3',5'-cyclic-AMP phosphodiesterase: RVR_9938.
  dATP <=> dADP. dATP + Pyruvate <=> dADP + Phosphoenolpyruvate (R01138, EC 2.7.1.40). Catalysed by pyruvate kinase: RVR_2134, RVR_7243.
  dADP <=> dAMP. ATP + dAMP <=> ADP + dADP (R01547, EC 2.7.4.3). Catalysed by adenylate kinase: RVR_6233.
  dAMP <=> Deoxyadenosine. dAMP + H2O <=> Deoxyadenosine + Orthophosphate (R02088, EC 3.1.3.5). Catalysed by 5'-nucleotidase: RVR_3414.
  Deoxyadenosine <=> Deoxyinosine. Deoxyadenosine + H2O <=> Deoxyinosine + Ammonia (R02556, EC 3.5.4.4). Catalysed by adenosine deaminase: RVR_6175.
  Deoxyadenosine <=> Adenine. Deoxyadenosine + Orthophosphate <=> Adenine + 2-Deoxy-D-ribose 1-phosphate (R02557, EC 2.4.2.1). Catalysed by purine-nucleoside phosphorylase: RVR_6451.
  Methanesulfonic acid <=> Sulfite. Methanesulfonic acid + Reduced FMN + Oxygen <=> FMN + Sulfite + H2O + Formaldehyde (R10206, EC 1.14.14.34, 1.14.14.5). Catalysed by alkanesulfonate monooxygenase: RVR_9750.
  Cob(I)yrinate a,c diamide <=> Adenosyl cobyrinate a,c diamide. Cob(I)yrinate a,c diamide + ATP <=> Adenosyl cobyrinate a,c diamide + Triphosphate (R05220, EC 2.5.1.17). Catalysed by cob(I)alamin adenosyltransferase: RVR_7197; cob(I)alamin adenosyltransferase: RVR_1930.
  1-(5'-Phosphoribosyl)-5-amino-4-imidazolecarboxamide <=> 5-Amino-4-imidazolecarboxyamide. 1-(5'-Phosphoribosyl)-5-amino-4-imidazolecarboxamide + Diphosphate <=> 5-Amino-4-imidazolecarboxyamide + 5-Phospho-alpha-D-ribose 1-diphosphate (R04378, EC 2.4.2.7). Catalysed by adenine phosphoribosyltransferase: RVR_1138.
  Hypoxanthine <=> Deoxyinosine. Deoxyinosine + Orthophosphate <=> Hypoxanthine + 2-Deoxy-D-ribose 1-phosphate (R02748, EC 2.4.2.1). Catalysed by purine-nucleoside phosphorylase: RVR_6451.
  IMP <=> Hypoxanthine. IMP + Diphosphate <=> Hypoxanthine + 5-Phospho-alpha-D-ribose 1-diphosphate (R01132, EC 2.4.2.8). Catalysed by hypoxanthine phosphoribosyltransferase: RVR_4033.
  IMP <=> GMP. IMP + Ammonia + NADP+ <=> GMP + NADPH + H+ (R01134, EC 1.7.1.7). Catalysed by GMP reductase: RVR_1054.
  Dimethylallyl diphosphate <=> tRNA containing 6-isopentenyladenosine. Dimethylallyl diphosphate + tRNA adenine <=> Diphosphate + tRNA containing 6-isopentenyladenosine (R01122, EC 2.5.1.75). Catalysed by tRNA dimethylallyltransferase: RVR_7770.
  3-Methyl-2-oxobutanoic acid <=> L-Valine. L-Valine + Pyruvate <=> 3-Methyl-2-oxobutanoic acid + L-Alanine (R01215, EC 2.6.1.66). Catalysed by alanine-synthesizing transaminase: RVR_6519.
  3-Methyl-2-oxobutanoic acid <=> L-Valine. L-Valine + H2O + NAD+ <=> 3-Methyl-2-oxobutanoic acid + Ammonia + NADH + H+ (R01434, EC 1.4.1.23, 1.4.1.9). Catalysed by leucine dehydrogenase: RVR_8830; valine dehydrogenase (NAD+): RVR_4331.
  3-Methyl-2-oxobutanoic acid <=> [Dihydrolipoyllysine-residue (2-methylpropanoyl)transferase] S-(2-methylpropanoyl)dihydrolipoyllysine. 3-Methyl-2-oxobutanoic acid + Enzyme N6-(lipoyl)lysine <=> [Dihydrolipoyllysine-residue (2-methylpropanoyl)transferase] S-(2-methylpropanoyl)dihydrolipoyllysine + CO2 (R01701, EC 1.2.4.4). Catalysed by 2-oxoisovalerate dehydrogenase E1 component subunit alpha: RVR_5102, RVR_5125; 2-oxoisovalerate dehydrogenase E1 component subunit beta: RVR_5103, RVR_5126.
  2-Oxobutanoate <=> 2-(alpha-Hydroxypropyl)thiamine diphosphate. 2-Oxobutanoate + Thiamin diphosphate <=> 2-(alpha-Hydroxypropyl)thiamine diphosphate + CO2 (R10996, EC 1.2.4.4). Catalysed by 2-oxoisovalerate dehydrogenase E1 component subunit alpha: RVR_5102, RVR_5125; 2-oxoisovalerate dehydrogenase E1 component subunit beta: RVR_5103, RVR_5126.
  2-(alpha-Hydroxypropyl)thiamine diphosphate <=> Enzyme N6-(S-propyldihydrolipoyl)lysine. 2-(alpha-Hydroxypropyl)thiamine diphosphate + Enzyme N6-(lipoyl)lysine <=> Enzyme N6-(S-propyldihydrolipoyl)lysine + Thiamin diphosphate (R10997, EC 1.2.4.4). Catalysed by 2-oxoisovalerate dehydrogenase E1 component subunit alpha: RVR_5102, RVR_5125; 2-oxoisovalerate dehydrogenase E1 component subunit beta: RVR_5103, RVR_5126.
  (S)-3-Methyl-2-oxopentanoic acid <=> L-Isoleucine. L-Isoleucine + NAD+ + H2O <=> (S)-3-Methyl-2-oxopentanoic acid + Ammonia + NADH + H+ (R02196, EC 1.4.1.9). Catalysed by leucine dehydrogenase: RVR_8830.
  (S)-3-Methyl-2-oxopentanoic acid <=> [Dihydrolipoyllysine-residue (2-methylpropanoyl)transferase] S-(2-methylbutanoyl)dihydrolipoyllysine. (S)-3-Methyl-2-oxopentanoic acid + Enzyme N6-(lipoyl)lysine <=> [Dihydrolipoyllysine-residue (2-methylpropanoyl)transferase] S-(2-methylbutanoyl)dihydrolipoyllysine + CO2 (R04225, EC 1.2.4.4). Catalysed by 2-oxoisovalerate dehydrogenase E1 component subunit alpha: RVR_5102, RVR_5125; 2-oxoisovalerate dehydrogenase E1 component subunit beta: RVR_5103, RVR_5126.
  (S)-2-Methylbutanoyl-CoA <=> [Dihydrolipoyllysine-residue (2-methylpropanoyl)transferase] S-(2-methylbutanoyl)dihydrolipoyllysine. (S)-2-Methylbutanoyl-CoA + Enzyme N6-(dihydrolipoyl)lysine <=> CoA + [Dihydrolipoyllysine-residue (2-methylpropanoyl)transferase] S-(2-methylbutanoyl)dihydrolipoyllysine (R03174, EC 2.3.1.168). Catalysed by 2-oxoisovalerate dehydrogenase E2 component (dihydrolipoyl transacylase): RVR_5104, RVR_5128.
  alpha-D-Glucose <=> D-Fructose (R00878, EC 5.3.1.5). Catalysed by xylose isomerase: RVR_6482.
  D-Fructose <=> D-Fructose 6-phosphate. ATP + D-Fructose <=> ADP + D-Fructose 6-phosphate (R00760, EC 2.7.1.4). Catalysed by fructokinase: RVR_9858.
  D-Fructose 1-phosphate <=> Glycerone phosphate. D-Fructose 1-phosphate <=> Glycerone phosphate + D-Glyceraldehyde (R02568, EC 4.1.2.13). Catalysed by fructose-bisphosphate aldolase, class II: RVR_3287, RVR_5580.
  alpha-D-Glucose <=> beta-D-Glucose (R01602, EC 5.1.3.3). Catalysed by aldose 1-epimerase: RVR_5576, RVR_742.
  beta-D-Glucose <=> beta-D-Glucose 6-phosphate. ATP + beta-D-Glucose <=> ADP + beta-D-Glucose 6-phosphate (R01600, EC 2.7.1.2). Catalysed by glucokinase: RVR_2279, RVR_4007, RVR_8151, RVR_9228.
  beta-D-Glucose <=> beta-D-Glucose 6-phosphate. Polyphosphate + beta-D-Glucose <=> Polyphosphate + beta-D-Glucose 6-phosphate (R02187, EC 2.7.1.63). Catalysed by polyphosphate glucokinase: RVR_6595.
  alpha-D-Glucose 6-phosphate <=> alpha-D-Glucose. Protein N(pi)-phospho-L-histidine + D-Glucose <=> Protein histidine + alpha-D-Glucose 6-phosphate (R02738, EC 2.7.1.199). Catalysed by sugar PTS system EIIA component: RVR_9361.
  CTP <=> CMP. CTP + H2O <=> CMP + Diphosphate (R00515, EC 3.6.1.-). Catalysed by nucleoside triphosphate pyrophosphatase: RVR_6461.
  CMP <=> Cytidine. CMP + H2O <=> Cytidine + Orthophosphate (R00511, EC 3.1.3.5). Catalysed by 5'-nucleotidase: RVR_3414.
  Uracil <=> Cytosine. Cytosine + H2O <=> Uracil + Ammonia (R00974, EC 3.5.4.1). Catalysed by cytosine/creatinine deaminase: RVR_6166.
  CMP <=> Cytidine. ATP + Cytidine <=> ADP + CMP (R00513, EC 2.7.1.48). Catalysed by uridine kinase: RVR_2269.
  CMP <=> Cytidine. UTP + Cytidine <=> UDP + CMP (R00516). Catalysed by uridine kinase: RVR_2269.
  CMP <=> Cytidine. GTP + Cytidine <=> GDP + CMP (R00517, EC 2.7.1.48). Catalysed by uridine kinase: RVR_2269.
  CMP <=> Cytidine. dATP + Cytidine <=> dADP + CMP (R01548). Catalysed by uridine kinase: RVR_2269.
  CMP <=> Cytidine. dGTP + Cytidine <=> dGDP + CMP (R02091). Catalysed by uridine kinase: RVR_2269.
  CMP <=> Cytidine. dCTP + Cytidine <=> dCDP + CMP (R02371). Catalysed by uridine kinase: RVR_2269.
  CMP <=> Cytidine. dUTP + Cytidine <=> dUDP + CMP (R02372). Catalysed by uridine kinase: RVR_2269.
  CDP <=> CMP. ATP + CMP <=> ADP + CDP (R00512, EC 2.7.4.25). Catalysed by CMP/dCMP kinase: RVR_1811.
  dCTP <=> dUTP. dCTP + H2O <=> dUTP + Ammonia (R02325, EC 3.5.4.13). Catalysed by dCTP deaminase: RVR_5533.
  dUDP <=> dUMP. ATP + dUMP <=> ADP + dUDP (R02098, EC 2.7.4.9). Catalysed by dTMP kinase: RVR_5624.
  L-Lysine <=> (3S)-3,6-Diaminohexanoate (R00461, EC 5.4.3.2). Catalysed by lysine 2,3-aminomutase: RVR_9520.
  Cadaverine <=> 5-Aminopentanal. Cadaverine + H2O + Oxygen <=> 5-Aminopentanal + Ammonia + Hydrogen peroxide (R06740, EC 1.4.3.21). Catalysed by primary-amine oxidase: RVR_9975.
  L-Serine <=> Dehydroalanine. L-Serine <=> Dehydroalanine + H2O (R00590, EC 4.3.1.17). Catalysed by L-serine dehydratase: RVR_7373.
  L-Serine <=> L-Cysteine. L-Serine + Hydrogen sulfide <=> L-Cysteine + H2O (R00891, EC 4.2.1.22). Catalysed by cystathionine beta-synthase: RVR_3632.
  L-Serine <=> 5,10-Methylenetetrahydromethanopterin. L-Serine + 5,6,7,8-Tetrahydromethanopterin <=> 5,10-Methylenetetrahydromethanopterin + Glycine + H2O (R09099, EC 2.1.2.1). Catalysed by glycine hydroxymethyltransferase: RVR_7375, RVR_9107.
  Chitosan <=> D-Glucosaminide. Chitosan + H2O <=> D-Glucosaminide + Chitosan (R02833, EC 3.2.1.132). Catalysed by chitosanase: RVR_5212.
  Chitobiose <=> N-Acetyl-D-glucosamine. Chitobiose + H2O <=> 2 N-Acetyl-D-glucosamine (R00022, EC 3.2.1.52). Catalysed by beta-N-acetylhexosaminidase: RVR_6854; hexosaminidase: RVR_3487.
  Protoporphyrin <=> Magnesium protoporphyrin. ATP + Protoporphyrin + Magnesium cation + H2O <=> ADP + Orthophosphate + Magnesium protoporphyrin + 2 H+ (R03877, EC 6.6.1.1). Catalysed by magnesium chelatase subunit D: RVR_1928.
  Heme <=> Heme O. Heme + H2O + trans,trans-Farnesyl diphosphate <=> Heme O + Diphosphate (R07411, EC 2.5.1.141). Catalysed by heme o synthase: RVR_2027.
  Heme O <=> Heme A. Heme O + H2O + 2 Acceptor <=> Heme A + 2 Reduced acceptor (R07412, EC 1.17.99.9). Catalysed by heme a synthase: RVR_2021.
  Heme <=> Biliverdin. Heme + 6 Reduced ferredoxin + 3 Oxygen + 6 H+ <=> Biliverdin + Fe2+ + CO + 6 Oxidized ferredoxin + 3 H2O (R11579, EC 1.14.15.20). Catalysed by heme oxygenase (biliverdin-producing, ferredoxin): RVR_2595.
  Hydroxyproline <=> L-1-Pyrroline-3-hydroxy-5-carboxylate. Hydroxyproline + NAD+ <=> L-1-Pyrroline-3-hydroxy-5-carboxylate + NADH + H+ (R03291, EC 1.5.1.2). Catalysed by pyrroline-5-carboxylate reductase: RVR_5936.
  Hydroxyproline <=> L-1-Pyrroline-3-hydroxy-5-carboxylate. Hydroxyproline + NADP+ <=> L-1-Pyrroline-3-hydroxy-5-carboxylate + NADPH + H+ (R03293, EC 1.5.1.2). Catalysed by pyrroline-5-carboxylate reductase: RVR_5936.
  alpha-D-Ribose 1-phosphate <=> D-Ribose 5-phosphate (R01057, EC 5.4.2.2). Catalysed by phosphoglucomutase: RVR_921.
  UMP <=> UTP. UTP + H2O <=> UMP + Diphosphate (R00662, EC 3.6.1.-). Catalysed by nucleoside triphosphate pyrophosphatase: RVR_6461.
  UMP <=> Uridine. UMP + H2O <=> Uridine + Orthophosphate (R00963, EC 3.1.3.5). Catalysed by 5'-nucleotidase: RVR_3414.
  UMP <=> Uracil. UMP + Diphosphate <=> Uracil + 5-Phospho-alpha-D-ribose 1-diphosphate (R00966, EC 2.4.2.9). Catalysed by uracil phosphoribosyltransferase: RVR_4828; pyrimidine operon attenuation protein / uracil phosphoribosyltransferase: RVR_1091.
  UMP <=> Uridine. UTP + Uridine <=> UDP + UMP (R00967). Catalysed by uridine kinase: RVR_2269.
  UMP <=> Uridine. GTP + Uridine <=> GDP + UMP (R00968, EC 2.7.1.48). Catalysed by uridine kinase: RVR_2269.
  UMP <=> Uridine. ITP + Uridine <=> IDP + UMP (R00970). Catalysed by uridine kinase: RVR_2269.
  UMP <=> Uridine. dGTP + Uridine <=> dGDP + UMP (R01880). Catalysed by uridine kinase: RVR_2269.
  UMP <=> Uridine. dTTP + Uridine <=> dTDP + UMP (R02097). Catalysed by uridine kinase: RVR_2269.
  UMP <=> Uridine. dCTP + Uridine <=> dCDP + UMP (R02327). Catalysed by uridine kinase: RVR_2269.
  UMP <=> Uridine. dUTP + Uridine <=> dUDP + UMP (R02332). Catalysed by uridine kinase: RVR_2269.
  Riboflavin <=> FMN. FMN + H2O <=> Riboflavin + Orthophosphate (R00548, EC 3.1.3.102). Catalysed by FMN hydrolase / 5-amino-6-(5-phospho-D-ribitylamino)uracil phosphatase: RVR_2802.
  Thiamin diphosphate <=> Thiamin triphosphate. Thiamin diphosphate + ADP <=> Thiamin triphosphate + AMP (R11319, EC 2.7.4.3). Catalysed by adenylate kinase: RVR_6233.
  1-Phosphatidyl-D-myo-inositol <=> Inositol 1-phosphate. 1-Phosphatidyl-D-myo-inositol + H2O <=> Inositol 1-phosphate + 1,2-Diacyl-sn-glycerol (R03332, EC 3.1.4.3). Catalysed by phospholipase C: RVR_3198, RVR_4605, RVR_4870, RVR_819, RVR_836, RVR_893.
  myo-Inositol <=> 2,4,6/3,5-Pentahydroxycyclohexanone. myo-Inositol + NAD+ <=> 2,4,6/3,5-Pentahydroxycyclohexanone + NADH + H+ (R01183, EC 1.1.1.18). Catalysed by myo-inositol 2-dehydrogenase / D-chiro-inositol 1-dehydrogenase: RVR_8147.
  2,4,6/3,5-Pentahydroxycyclohexanone <=> 3D-3,5/4-Trihydroxycyclohexane-1,2-dione. 2,4,6/3,5-Pentahydroxycyclohexanone <=> 3D-3,5/4-Trihydroxycyclohexane-1,2-dione + H2O (R02782, EC 4.2.1.44). Catalysed by inosose dehydratase: RVR_8146.
  1-Phosphatidyl-D-myo-inositol <=> Phosphatidyl-myo-inositol monomannoside. GDP-D-mannose + 1-Phosphatidyl-D-myo-inositol <=> GDP + Phosphatidyl-myo-inositol monomannoside (R12038, EC 2.4.1.345). Catalysed by phosphatidyl-myo-inositol alpha-mannosyltransferase: RVR_1152.
  Phosphatidyl-myo-inositol monomannoside <=> Triacylated phosphatidyl-myo-inositol monomannoside. Acyl-CoA + Phosphatidyl-myo-inositol monomannoside <=> CoA + Triacylated phosphatidyl-myo-inositol monomannoside (R12039, EC 2.3.1.265). Catalysed by phosphatidylinositol dimannoside acyltransferase: RVR_1155.
  Triacylated phosphatidyl-myo-inositol monomannoside <=> Triacylated phosphatidyl-myo-inositol dimannoside. GDP-D-mannose + Triacylated phosphatidyl-myo-inositol monomannoside <=> GDP + Triacylated phosphatidyl-myo-inositol dimannoside (R12041, EC 2.4.1.346). Catalysed by phosphatidyl-myo-inositol dimannoside synthase: RVR_2293.
  Phosphatidyl-myo-inositol monomannoside <=> Phosphatidyl-myo-inositol dimannoside. GDP-D-mannose + Phosphatidyl-myo-inositol monomannoside <=> GDP + Phosphatidyl-myo-inositol dimannoside (R12040, EC 2.4.1.346). Catalysed by phosphatidyl-myo-inositol dimannoside synthase: RVR_2293.
  Phosphatidyl-myo-inositol dimannoside <=> Triacylated phosphatidyl-myo-inositol dimannoside. Acyl-CoA + Phosphatidyl-myo-inositol dimannoside <=> CoA + Triacylated phosphatidyl-myo-inositol dimannoside (R12042, EC 2.3.1.265). Catalysed by phosphatidylinositol dimannoside acyltransferase: RVR_1155.
  4-Hydroxybenzoate <=> 4-Hydroxybenzaldehyde. 4-Hydroxybenzaldehyde + NAD+ + H2O <=> 4-Hydroxybenzoate + NADH + H+ (R01293, EC 1.2.1.28). Catalysed by benzaldehyde dehydrogenase (NAD): RVR_9969.
  4-Hydroxybenzoate <=> 3,4-Dihydroxybenzoate. 4-Hydroxybenzoate + Oxygen + NADPH + H+ <=> 3,4-Dihydroxybenzoate + NADP+ + H2O (R01298, EC 1.14.13.2). Catalysed by p-hydroxybenzoate 3-monooxygenase: RVR_7930.
  2-Polyprenyl-6-methoxy-1,4-benzoquinone <=> 2-Polyprenyl-3-methyl-6-methoxy-1,4-benzoquinone. 2-Polyprenyl-6-methoxy-1,4-benzoquinone + S-Adenosyl-L-methionine <=> 2-Polyprenyl-3-methyl-6-methoxy-1,4-benzoquinone + S-Adenosyl-L-homocysteine (R08774). Catalysed by demethylmenaquinone methyltransferase / 2-methoxy-6-polyprenyl-1,4-benzoquinol methylase: RVR_6020.
  Links Ubiquinol and Ubiquinone. 2 Ubiquinol + Oxygen + 4 H+ <=> 2 Ubiquinone + 2 H2O + 4 H+ (R11325, EC 7.1.1.7). Catalysed by cytochrome bd ubiquinol oxidase subunit I: RVR_4938; cytochrome bd ubiquinol oxidase subunit II: RVR_4937.
  L-Homocysteine <=> L-Methionine. S-Methyl-L-methionine + L-Homocysteine <=> 2 L-Methionine (R11063, EC 2.1.1.10). Catalysed by homocysteine S-methyltransferase: RVR_7898.
  meso-2,6-Diaminoheptanedioate <=> UDP-N-acetylmuramoyl-L-alanyl-gamma-D-glutamyl-meso-2,6-diaminopimelate. ATP + UDP-N-acetylmuramoyl-L-alanyl-D-glutamate + meso-2,6-Diaminoheptanedioate <=> ADP + Orthophosphate + UDP-N-acetylmuramoyl-L-alanyl-gamma-D-glutamyl-meso-2,6-diaminopimelate (R02788, EC 6.3.2.13). Catalysed by UDP-N-acetylmuramoyl-L-alanyl-D-glutamate--2,6-diaminopimelate ligase: RVR_2227.
  UDP-N-acetylmuramoyl-L-alanyl-gamma-D-glutamyl-meso-2,6-diaminopimelate <=> UDP-N-acetylmuramoyl-L-alanyl-D-glutamyl-6-carboxy-L-lysyl-D-alanyl-D-alanine. ATP + UDP-N-acetylmuramoyl-L-alanyl-gamma-D-glutamyl-meso-2,6-diaminopimelate + D-Alanyl-D-alanine <=> ADP + Orthophosphate + UDP-N-acetylmuramoyl-L-alanyl-D-glutamyl-6-carboxy-L-lysyl-D-alanyl-D-alanine (R04617, EC 6.3.2.10). Catalysed by UDP-N-acetylmuramoyl-tripeptide--D-alanyl-D-alanine ligase: RVR_2226.
  UDP-N-acetylmuramoyl-L-alanyl-D-glutamyl-6-carboxy-L-lysyl-D-alanyl-D-alanine <=> Undecaprenyl-diphospho-N-acetylmuramoyl-L-alanyl-D-glutamyl-meso-2,6-diaminopimeloyl-D-alanyl-D-alanine. UDP-N-acetylmuramoyl-L-alanyl-D-glutamyl-6-carboxy-L-lysyl-D-alanyl-D-alanine + di-trans,poly-cis-Undecaprenyl phosphate <=> UMP + Undecaprenyl-diphospho-N-acetylmuramoyl-L-alanyl-D-glutamyl-meso-2,6-diaminopimeloyl-D-alanyl-D-alanine (R05630, EC 2.7.8.13). Catalysed by phospho-N-acetylmuramoyl-pentapeptide-transferase: RVR_2225.
  Sucrose <=> D-Glucose + D-Fructose. Sucrose + H2O <=> D-Fructose + D-Glucose (R00801, EC 3.2.1.20). Catalysed by alpha-glucosidase: RVR_7108.
  alpha,alpha'-Trehalose 6-phosphate <=> alpha,alpha-Trehalose. alpha,alpha'-Trehalose 6-phosphate + H2O <=> alpha,alpha-Trehalose + Orthophosphate (R02778, EC 3.1.3.12). Catalysed by trehalose 6-phosphate phosphatase: RVR_4002.
  Cellulose <=> Cellobiose. Cellulose + H2O <=> Cellulose + Cellobiose (R02886, EC 3.2.1.91). Catalysed by cellulose 1,4-beta-cellobiosidase: RVR_3731.
  Cellobiose <=> D-Glucose. Cellobiose + H2O <=> 2 D-Glucose (R00306, EC 3.2.1.21). Catalysed by beta-glucosidase: RVR_3039; beta-glucosidase: RVR_3339, RVR_8130.
  Cellulose <=> Cellodextrin. Cellulose + H2O <=> Cellulose + Cellodextrin (R11307, EC 3.2.1.4). Catalysed by endoglucanase: RVR_2959, RVR_9944.
  Cellodextrin <=> Cellobiose. Cellodextrin + (n-2) H2O <=> (n-2) D-Glucose + Cellobiose (R02887, EC 3.2.1.21). Catalysed by beta-glucosidase: RVR_3039; beta-glucosidase: RVR_3339, RVR_8130.
  Cellodextrin <=> Cellobiose (R11308, EC 3.2.1.4, 3.2.1.91). Catalysed by endoglucanase: RVR_2959, RVR_9944; cellulose 1,4-beta-cellobiosidase: RVR_3731.
  beta-D-Glucoside <=> D-Glucose. beta-D-Glucoside + H2O <=> D-Glucose + ROH (R03527, EC 3.2.1.21). Catalysed by beta-glucosidase: RVR_3039; beta-glucosidase: RVR_3339, RVR_8130.
  D-Glucuronolactone <=> D-Glucarate. D-Glucuronolactone + NAD+ + 2 H2O <=> D-Glucarate + NADH + H+ (R02957, EC 1.2.1.3). Catalysed by aldehyde dehydrogenase (NAD+): RVR_1777, RVR_6442, RVR_8780.
  D-Glucarate <=> 5-Dehydro-4-deoxy-D-glucarate. D-Glucarate <=> 5-Dehydro-4-deoxy-D-glucarate + H2O (R02752, EC 4.2.1.40). Catalysed by glucarate dehydratase: RVR_1756.
  5-Dehydro-4-deoxy-D-glucarate <=> 2,5-Dioxopentanoate. 5-Dehydro-4-deoxy-D-glucarate <=> 2,5-Dioxopentanoate + H2O + CO2 (R02279, EC 4.2.1.41). Catalysed by 5-dehydro-4-deoxyglucarate dehydratase: RVR_1955.
  D-Glucarate <=> 2-Dehydro-3-deoxy-D-glucarate. D-Glucarate <=> 2-Dehydro-3-deoxy-D-glucarate + H2O (R08056, EC 4.2.1.40). Catalysed by glucarate dehydratase: RVR_1756.
  L-Xylulose <=> L-Xylulose 1-phosphate. ATP + L-Xylulose <=> ADP + L-Xylulose 1-phosphate (R01902, EC 2.7.1.5). Catalysed by rhamnulokinase: RVR_696.
  O-Succinyl-L-homoserine <=> 2-Oxobutanoate. O-Succinyl-L-homoserine + H2O <=> 2-Oxobutanoate + Succinate + Ammonia (R00999, EC 2.5.1.48). Catalysed by cystathionine gamma-synthase: RVR_6488.
  O-Succinyl-L-homoserine <=> L-Homocysteine. O-Succinyl-L-homoserine + Hydrogen sulfide <=> L-Homocysteine + Succinate (R01288, EC 2.5.1.48). Catalysed by cystathionine gamma-synthase: RVR_6488.
  Indole-3-acetaldehyde <=> Indole-3-acetate. Indole-3-acetaldehyde + NAD+ + H2O <=> Indole-3-acetate + NADH + H+ (R02678, EC 1.2.1.3). Catalysed by aldehyde dehydrogenase (NAD+): RVR_1777, RVR_6442, RVR_8780.
  3-Oxoadipyl-CoA <=> 3-Oxoadipate. Succinyl-CoA + 3-Oxoadipate <=> Succinate + 3-Oxoadipyl-CoA (R02990, EC 2.8.3.6). Catalysed by 3-oxoadipate CoA-transferase, alpha subunit: RVR_7877; 3-oxoadipate CoA-transferase, beta subunit: RVR_7878.
  L-Formylkynurenine <=> Formylanthranilate. L-Formylkynurenine + H2O <=> Formylanthranilate + L-Alanine (R03936, EC 3.7.1.3). Catalysed by kynureninase: RVR_5584.
  Anthranilate <=> L-Kynurenine. L-Kynurenine + H2O <=> Anthranilate + L-Alanine (R00987, EC 3.7.1.3). Catalysed by kynureninase: RVR_5584.
  3-Hydroxyanthranilate <=> Cinnavalininate. 2 3-Hydroxyanthranilate + 4 Oxygen <=> Cinnavalininate + 2 Superoxide + 2 Hydrogen peroxide + 2 H+ (R02670, EC 1.11.1.21, 1.11.1.6). Catalysed by catalase: RVR_279; catalase-peroxidase: RVR_4742.
  Nicotinate D-ribonucleotide <=> Nicotinate. Nicotinate D-ribonucleotide + Diphosphate + ADP + Orthophosphate <=> Nicotinate + 5-Phospho-alpha-D-ribose 1-diphosphate + ATP + H2O + H+ (R01724, EC 6.3.4.21). Catalysed by nicotinate phosphoribosyltransferase: RVR_3442.
  Nicotinate <=> Nicotinamide. Nicotinamide + H2O <=> Nicotinate + Ammonia (R01268, EC 3.5.1.19). Catalysed by nicotinamidase/pyrazinamidase: RVR_3443.
  Nicotinate D-ribonucleotide <=> Deamino-NAD+. Deamino-NAD+ + H2O <=> AMP + Nicotinate D-ribonucleotide (R03004, EC 3.6.1.22). Catalysed by NAD+ diphosphatase: RVR_6788.
  Nicotinate D-ribonucleotide <=> Nicotinate D-ribonucleoside. Nicotinate D-ribonucleotide + H2O <=> Nicotinate D-ribonucleoside + Orthophosphate (R03346, EC 3.1.3.5). Catalysed by 5'-nucleotidase: RVR_3414.
  Nicotinate D-ribonucleoside <=> Nicotinate. Nicotinate D-ribonucleoside + Orthophosphate <=> Nicotinate + alpha-D-Ribose 1-phosphate + H+ (R02295, EC 2.4.2.1). Catalysed by purine-nucleoside phosphorylase: RVR_6451.
  NAD+ <=> NADP+. ATP + NAD+ <=> ADP + NADP+ (R00104, EC 2.7.1.23). Catalysed by NAD+ kinase: RVR_1839.
  NAD+ <=> NADP+. NADPH + NAD+ + H+ <=> NADP+ + NADH + H+ (R13176, EC 7.1.1.1). Catalysed by proton-translocating NAD(P)+ transhydrogenase subunit beta: RVR_9027.
  dGDP <=> dGTP. dGTP + Pyruvate <=> dGDP + Phosphoenolpyruvate (R01858, EC 2.7.1.40). Catalysed by pyruvate kinase: RVR_2134, RVR_7243.
  dGDP <=> dGMP. ATP + dGMP <=> ADP + dGDP (R02090, EC 2.7.4.8). Catalysed by guanylate kinase: RVR_1078.
  dCDP <=> dCMP. ATP + dCMP <=> ADP + dCDP (R01665, EC 2.7.4.25). Catalysed by CMP/dCMP kinase: RVR_1811.
  4-Methyl-2-oxopentanoate <=> L-Leucine. L-Leucine + H2O + NAD+ <=> 4-Methyl-2-oxopentanoate + Ammonia + NADH + H+ (R01088, EC 1.4.1.9). Catalysed by leucine dehydrogenase: RVR_8830.
  Links Enzyme N6-(lipoyl)lysine + 4-Methyl-2-oxopentanoate and [Dihydrolipoyllysine-residue (2-methylpropanoyl)transferase] S-(3-methylbutanoyl)dihydrolipoyllysine. 4-Methyl-2-oxopentanoate + Enzyme N6-(lipoyl)lysine <=> [Dihydrolipoyllysine-residue (2-methylpropanoyl)transferase] S-(3-methylbutanoyl)dihydrolipoyllysine + CO2 (R01702, EC 1.2.4.4). Catalysed by 2-oxoisovalerate dehydrogenase E1 component subunit alpha: RVR_5102, RVR_5125; 2-oxoisovalerate dehydrogenase E1 component subunit beta: RVR_5103, RVR_5126.
  L-Alanine <=> Pyruvate. L-Alanine + NAD+ + H2O <=> Pyruvate + Ammonia + NADH + H+ (R00396, EC 1.4.1.1). Catalysed by alanine dehydrogenase: RVR_1824.
  L-Alanine <=> D-Alanine (R00401, EC 5.1.1.1). Catalysed by alanine racemase: RVR_6263.
  Formate <=> CO2. Formate + NAD+ <=> H+ + CO2 + NADH (R00519, EC 1.17.1.9). Catalysed by formate dehydrogenase major subunit: RVR_416; formate dehydrogenase iron-sulfur subunit: RVR_414.
  L-Citrulline <=> L-Arginine. L-Arginine + H2O <=> L-Citrulline + Ammonia (R00552, EC 3.5.3.6). Catalysed by arginine deiminase: RVR_7912.
  Indole <=> L-Tryptophan. L-Tryptophan + H2O <=> Indole + Pyruvate + Ammonia (R00673, EC 4.1.99.1). Catalysed by tryptophanase: RVR_4275.
  Indole <=> L-Tryptophan. L-Serine + Indole <=> L-Tryptophan + H2O (R00674, EC 4.2.1.20). Catalysed by tryptophan synthase alpha chain: RVR_2156.
  D-Gluconic acid <=> 6-Phospho-D-gluconate. ATP + D-Gluconic acid <=> ADP + 6-Phospho-D-gluconate (R01737, EC 2.7.1.12). Catalysed by gluconokinase: RVR_1755.
  O-Phospho-L-serine <=> L-Cysteine. O-Phospho-L-serine + Hydrogen sulfide <=> L-Cysteine + Orthophosphate (R07274, EC 2.5.1.47). Catalysed by cysteine synthase: RVR_3772.
  Thymine <=> Thymidine. Thymidine + Orthophosphate <=> Thymine + 2-Deoxy-D-ribose 1-phosphate (R01570, EC 2.4.2.4). Catalysed by thymidine phosphorylase: RVR_6423.
  Thymidine <=> dTMP. ATP + Thymidine <=> ADP + dTMP (R01567, EC 2.7.1.21). Catalysed by thymidine kinase: RVR_7835.
  dTTP <=> dTMP. dTTP + H2O <=> dTMP + Diphosphate (R11323, EC 3.6.1.-). Catalysed by nucleoside triphosphate pyrophosphatase: RVR_6461.
  Thymidine <=> dTMP. dTMP + H2O <=> Thymidine + Orthophosphate (R01569, EC 3.1.3.5). Catalysed by 5'-nucleotidase: RVR_3414.
  7,8-Diaminononanoate <=> 8-Amino-7-(carboxyamino)nonanoate. 7,8-Diaminononanoate + CO2 <=> 8-Amino-7-(carboxyamino)nonanoate (R12933, EC 6.3.3.3). Catalysed by dethiobiotin synthetase: RVR_201.
  3-Hydroxypimeloyl-CoA <=> 3-Oxopimeloyl-CoA. 3-Hydroxypimeloyl-CoA + NAD+ <=> 3-Oxopimeloyl-CoA + NADH + H+ (R05305, EC 1.1.1.35). Catalysed by 3-hydroxyacyl-CoA dehydrogenase / enoyl-CoA hydratase / 3-hydroxybutyryl-CoA epimerase: RVR_9135.
  3-Oxopimeloyl-CoA <=> Glutaryl-CoA. 3-Oxopimeloyl-CoA + CoA <=> Glutaryl-CoA + Acetyl-CoA (R05586, EC 2.3.1.16). Catalysed by acetyl-CoA acyltransferase: RVR_7949.
  Biotin <=> Biotinyl-5'-AMP. ATP + Biotin <=> Diphosphate + Biotinyl-5'-AMP (R01074, EC 6.3.4.15). Catalysed by BirA family transcriptional regulator, biotin operon repressor / biotin---[acetyl-CoA-carboxylase] ligase: RVR_6466.
  Biotinyl-5'-AMP <=> Holo-[carboxylase]. Biotinyl-5'-AMP + Apo-[carboxylase] <=> AMP + Holo-[carboxylase] (R05145, EC 6.3.4.15). Catalysed by BirA family transcriptional regulator, biotin operon repressor / biotin---[acetyl-CoA-carboxylase] ligase: RVR_6466.
  (S)-Allantoin <=> (R)(-)-Allantoin (R03925, EC 5.1.99.3). Catalysed by allantoin racemase: RVR_10197.
  Urea <=> HCO3-. Urea + 2 H2O <=> HCO3- + 2 Ammonia (R13420, EC 3.5.1.5). Catalysed by urease subunit alpha: RVR_175; urease subunit beta: RVR_176; urease subunit gamma: RVR_177.
  ADP-glucose <=> alpha-Maltose 1-phosphate. ADP-glucose + D-Glucose 1-phosphate <=> ADP + alpha-Maltose 1-phosphate (R11530, EC 2.4.1.342). Catalysed by alpha-maltose-1-phosphate synthase: RVR_879.
  alpha-Maltose 1-phosphate <=> Amylose. alpha-Maltose 1-phosphate + Amylose(n) <=> Orthophosphate + Amylose(n+2) (R09994, EC 2.4.99.16). Catalysed by starch synthase (maltosyl-transferring): RVR_7258.
  Starch <=> Dextrin. Starch <=> Dextrin + Maltose (R02112, EC 3.2.1.1). Catalysed by alpha-amylase: RVR_6636; maltose alpha-D-glucosyltransferase / alpha-amylase: RVR_7257.
  Maltodextrin <=> Maltose. Maltodextrin + H2O <=> Maltose (R11262, EC 3.2.1.1). Catalysed by alpha-amylase: RVR_6636; maltose alpha-D-glucosyltransferase / alpha-amylase: RVR_7257.
  Maltose <=> D-Glucose. Maltose + H2O <=> 2 D-Glucose (R00028, EC 3.2.1.20). Catalysed by alpha-glucosidase: RVR_7108.
  Maltose <=> alpha,alpha-Trehalose (R01557, EC 5.4.99.16). Catalysed by maltose alpha-D-glucosyltransferase / alpha-amylase: RVR_7257.
  Maltose <=> D-Glucose. Amylose + n D-Glucose <=> n Maltose (R05196, EC 2.4.1.25). Catalysed by 4-alpha-glucanotransferase: RVR_3195.
  Maltose <=> alpha-Maltose 1-phosphate. ATP + Maltose <=> ADP + alpha-Maltose 1-phosphate (R09945, EC 2.7.1.175). Catalysed by maltokinase: RVR_7254.
  4a-Hydroxytetrahydrobiopterin <=> Dihydrobiopterin. 4a-Hydroxytetrahydrobiopterin <=> Dihydrobiopterin + H2O (R04734, EC 4.2.1.96). Catalysed by 4a-hydroxytetrahydrobiopterin dehydratase: RVR_1555.
  Naringenin <=> Naringenin 7-O-beta-D-glucoside. Naringenin 7-O-beta-D-glucoside + H2O <=> Naringenin + beta-D-Glucose (R13081, EC 3.2.1.21). Catalysed by beta-glucosidase: RVR_3039; beta-glucosidase: RVR_3339, RVR_8130.
  Tyramine <=> 4-Hydroxyphenylacetaldehyde. Tyramine + H2O + Oxygen <=> 4-Hydroxyphenylacetaldehyde + Ammonia + Hydrogen peroxide (R02382, EC 1.4.3.21). Catalysed by primary-amine oxidase: RVR_9975.
  1,3-Diaminopropane <=> 3-Aminopropanal. 1,3-Diaminopropane + Oxygen + H2O <=> 3-Aminopropanal + Ammonia + Hydrogen peroxide (R03139, EC 1.4.3.21). Catalysed by primary-amine oxidase: RVR_9975.
  (S)-4-Hydroxymandelonitrile <=> Dhurrin. Dhurrin + H2O <=> (S)-4-Hydroxymandelonitrile + beta-D-Glucose (R10035, EC 3.2.1.21). Catalysed by beta-glucosidase: RVR_3039; beta-glucosidase: RVR_3339, RVR_8130.
  Sphinganine 1-phosphate <=> Ethanolamine phosphate. Sphinganine 1-phosphate <=> Ethanolamine phosphate + Hexadecanal (R02464, EC 4.1.2.27). Catalysed by sphinganine-1-phosphate aldolase: RVR_1096.
  N-Acylsphingosine <=> Glucosylceramide. Glucosylceramide + H2O <=> D-Glucose + N-Acylsphingosine (R01498, EC 3.2.1.45). Catalysed by glucosylceramidase: RVR_9109.
  Galactosylceramide <=> GM4. Galactosylceramide + N-Acetylneuraminate <=> GM4 + H2O (R04018, EC 3.2.1.18). Catalysed by sialidase-1: RVR_803.
  Reduced FMN <=> Prenylated FMNH2. Dimethylallyl phosphate + Reduced FMN <=> Prenylated FMNH2 + Orthophosphate (R11225, EC 2.5.1.129). Catalysed by flavin prenyltransferase: RVR_6003.
  2-Hydroxyhepta-2,4-dienedioate <=> 2,4-Dihydroxyhept-2-enedioate. 2-Hydroxyhepta-2,4-dienedioate + H2O <=> 2,4-Dihydroxyhept-2-enedioate (R06897, EC 4.2.1.-). Catalysed by 2-oxo-hept-3-ene-1,7-dioate hydratase: RVR_1597.
  2-Oxohept-3-enedioate <=> 2,4-Dihydroxyhept-2-enedioate. 2-Oxohept-3-enedioate + H2O <=> 2,4-Dihydroxyhept-2-enedioate (R04132, EC 4.2.1.-). Catalysed by 2-oxo-hept-3-ene-1,7-dioate hydratase: RVR_1597.
  L-Ribulose 5-phosphate <=> L-Ribulose. ATP + L-Ribulose <=> ADP + L-Ribulose 5-phosphate (R02439, EC 2.7.1.16). Catalysed by L-ribulokinase: RVR_9953.
  Formaldehyde <=> Formate. Formaldehyde + NAD+ + H2O <=> Formate + NADH + H+ (R00604, EC 1.2.1.46). Catalysed by glutathione-independent formaldehyde dehydrogenase: RVR_4771.
  S-(Hydroxymethyl)glutathione <=> S-Formylglutathione. S-(Hydroxymethyl)glutathione + NAD+ <=> S-Formylglutathione + NADH + H+ (R06983, EC 1.1.1.284). Catalysed by S-(hydroxymethyl)glutathione dehydrogenase / alcohol dehydrogenase: RVR_1776.
  D-Galacturonate <=> D-Galactaro-1,5-lactone. D-Galacturonate + NAD+ <=> D-Galactaro-1,5-lactone + NADH + H+ (R10841, EC 1.1.1.203). Catalysed by uronate dehydrogenase: RVR_1956.
  Dopamine <=> 3,4-Dihydroxyphenylacetaldehyde. Dopamine + H2O + Oxygen <=> 3,4-Dihydroxyphenylacetaldehyde + Ammonia + Hydrogen peroxide (R04300, EC 1.4.3.21). Catalysed by primary-amine oxidase: RVR_9975.
  5-Oxoproline <=> L-Glutamate. ATP + 5-Oxoproline + 2 H2O <=> ADP + Orthophosphate + L-Glutamate (R00251, EC 3.5.2.9). Catalysed by 5-oxoprolinase (ATP-hydrolysing) subunit A: RVR_9331.
  Propanoate <=> Propanoyl-CoA. ATP + Propanoate + CoA <=> AMP + Diphosphate + Propanoyl-CoA (R00925, EC 6.2.1.1). Catalysed by acetyl-CoA synthetase: RVR_5596, RVR_8108.
  Propanoate <=> Propanoyl phosphate. ATP + Propanoate <=> ADP + Propanoyl phosphate (R01353, EC 2.7.2.1). Catalysed by acetate kinase: RVR_7246.
  D-Tagatose 6-phosphate <=> D-Tagatose 1,6-bisphosphate. D-Tagatose 6-phosphate + ATP <=> D-Tagatose 1,6-bisphosphate + ADP (R03236, EC 2.7.1.11). Catalysed by ATP-dependent phosphofructokinase / diphosphate-dependent phosphofructokinase: RVR_159, RVR_7248.
  Glycerone <=> Glycerone phosphate. Phosphoenolpyruvate + Glycerone <=> Pyruvate + Glycerone phosphate (R01012, EC 2.7.1.121). Catalysed by phosphoenolpyruvate---glycerone phosphotransferase subunit DhaK: RVR_3977, RVR_9021, RVR_9272; phosphoenolpyruvate---glycerone phosphotransferase subunit DhaL: RVR_3976, RVR_9022, RVR_9270; phosphoenolpyruvate---glycerone phosphotransferase subunit DhaM: RVR_9017, RVR_9269.
